Transport, ABC system in an organism or community that the file does not name
Subsystem of model_1 (rafaefarrukh/BSc_Thesis), a genome-scale metabolic model of an organism or community that the file does not name. It holds 22 reactions and 4 genes.
The model file names no subsystems; reactions are grouped by the subsystem or pathway that their identifiers have in BiGG, VMH, KEGG or MetaCyc, so a group may be only a fragment of its pathway.

reaction | equation | compartment | EC | gene rule | PMID
4HPRODCabcpp: Cis 4 Hydroxy D proline transport via ABC system | Cis 4 Hydroxy D proline [periplasm] + ATP [cytosol] + H2O [cytosol] => Cis 4 Hydroxy D proline [cytosol] + ADP [cytosol] + H+ [cytosol] + Phosphate [cytosol] | several | - | BHNFPM_02843 | -
4HPROLTabcpp: Trans 4 Hydroxy D proline transport via ABC system | Trans 4 Hydroxy L proline [periplasm] + ATP [cytosol] + H2O [cytosol] => Trans 4 Hydroxy L proline [cytosol] + ADP [cytosol] + H+ [cytosol] + Phosphate [cytosol] | several | - | BHNFPM_02843 | -
ALAGLUabcpp: L Alaninylglutamate  LalaLglu  transport via ABC system  periplasm | L-alanine-L-glutamate [periplasm] + ATP [cytosol] + H2O [cytosol] => L-alanine-L-glutamate [cytosol] + ADP [cytosol] + H+ [cytosol] + Phosphate [cytosol] | several | - | BHNFPM_01492 and BHNFPM_01493 and BHNFPM_03761 | -
ALAHISabcpp: L Alaninylhistidine  Ala His  transport via ABC system  periplasm | L alaninylhistidine [periplasm] + ATP [cytosol] + H2O [cytosol] => ADP [cytosol] + L alaninylhistidine [cytosol] + H+ [cytosol] + Phosphate [cytosol] | several | - | BHNFPM_01492 and BHNFPM_01493 and BHNFPM_03761 | -
ALALEUabcpp: L Alaninylleucine  Ala Leu  transport via ABC system  periplasm | L alaninylleucine [periplasm] + ATP [cytosol] + H2O [cytosol] => ADP [cytosol] + L alaninylleucine [cytosol] + H+ [cytosol] + Phosphate [cytosol] | several | - | BHNFPM_01492 and BHNFPM_01493 and BHNFPM_03761 | -
ALATHRabcpp: L Alaninylthreonine  Ala thr  transport via ABC system  periplasm | L alaninylthreonine [periplasm] + ATP [cytosol] + H2O [cytosol] => ADP [cytosol] + L alaninylthreonine [cytosol] + H+ [cytosol] + Phosphate [cytosol] | several | - | BHNFPM_01492 and BHNFPM_01493 and BHNFPM_03761 | -
ALATRPabcpp: L Alaninyltryptophan  Ala Trp  transport via ABC system  periplasm | L alaninyltryptophan [periplasm] + ATP [cytosol] + H2O [cytosol] => ADP [cytosol] + L alaninyltryptophan [cytosol] + H+ [cytosol] + Phosphate [cytosol] | several | - | BHNFPM_01492 and BHNFPM_01493 and BHNFPM_03761 | -
BALAALAabcpp: Beta alanyl L alanine transport via ABC system  periplasm | ATP [cytosol] + Beta alanylL alanine [periplasm] + H2O [cytosol] => ADP [cytosol] + Beta alanylL alanine [cytosol] + H+ [cytosol] + Phosphate [cytosol] | several | - | BHNFPM_01492 and BHNFPM_01493 and BHNFPM_03761 | -
BALABALAabcpp: Beta alanyl beta alanine transport via ABC system  periplasm | ATP [cytosol] + Beta alanyl beta alanine [periplasm] + H2O [cytosol] => ADP [cytosol] + Beta alanyl beta alanine [cytosol] + H+ [cytosol] + Phosphate [cytosol] | several | - | BHNFPM_01492 and BHNFPM_01493 and BHNFPM_03761 | -
BALAGLYabcpp: Beta alanyl L glycine transport via ABC system  periplasm | ATP [cytosol] + Beta alanylL glycine [periplasm] + H2O [cytosol] => ADP [cytosol] + Beta alanylL glycine [cytosol] + H+ [cytosol] + Phosphate [cytosol] | several | - | BHNFPM_01492 and BHNFPM_01493 and BHNFPM_03761 | -
BALALEUabcpp: Beta alanyl L leucine transport via ABC system  periplasm | ATP [cytosol] + Beta alanylL leucine [periplasm] + H2O [cytosol] => ADP [cytosol] + Beta alanylL leucine [cytosol] + H+ [cytosol] + Phosphate [cytosol] | several | - | BHNFPM_01492 and BHNFPM_01493 and BHNFPM_03761 | -
BLAMDabcpp: Beta alanyl L alanine transport via ABC system  periplasm | ATP [cytosol] + Beta Alaninamide [periplasm] + H2O [cytosol] => ADP [cytosol] + Beta Alaninamide [cytosol] + H+ [cytosol] + Phosphate [cytosol] | several | - | BHNFPM_01492 and BHNFPM_01493 and BHNFPM_03761 | -
CARNabcpp: Carnosine transport via ABC system  periplasm | ATP [cytosol] + L-Carnosine [periplasm] + H2O [cytosol] => ADP [cytosol] + L-Carnosine [cytosol] + H+ [cytosol] + Phosphate [cytosol] | several | - | BHNFPM_01492 and BHNFPM_01493 and BHNFPM_03761 | -
GLYGLNabcpp: L Glycinylglutamine  Gly Gln  transport via ABC system  periplasm | ATP [cytosol] + L glycinylglutamine [periplasm] + H2O [cytosol] => ADP [cytosol] + L glycinylglutamine [cytosol] + H+ [cytosol] + Phosphate [cytosol] | several | - | BHNFPM_01492 and BHNFPM_01493 and BHNFPM_03761 | -
GLYGLUabcpp: L Glycinylglutamate  Gly Glu  transport via ABC system  periplasm | ATP [cytosol] + L glycinylglutamate [periplasm] + H2O [cytosol] => ADP [cytosol] + L glycinylglutamate [cytosol] + H+ [cytosol] + Phosphate [cytosol] | several | - | BHNFPM_01492 and BHNFPM_01493 and BHNFPM_03761 | -
GLYGLYabcpp: L Glycinilglycine  Gly Gly  transport via ABC system  periplasm | ATP [cytosol] + Glycylglycine [periplasm] + H2O [cytosol] => ADP [cytosol] + Glycylglycine [cytosol] + H+ [cytosol] + Phosphate [cytosol] | several | - | BHNFPM_01492 and BHNFPM_01493 and BHNFPM_03761 | -
GLYMETabcpp: L Glycinylmethionine  Gly Met  transport via ABC system  periplasm | ATP [cytosol] + L Glycinylmethionine [periplasm] + H2O [cytosol] => ADP [cytosol] + L Glycinylmethionine [cytosol] + H+ [cytosol] + Phosphate [cytosol] | several | - | BHNFPM_01492 and BHNFPM_01493 and BHNFPM_03761 | -
GLYPHEabcpp: L Glycinilphenylalanin  Gly Phe  transport via ABC system  periplasm | ATP [cytosol] + Glycylphenylalanine [periplasm] + H2O [cytosol] => ADP [cytosol] + Glycylphenylalanine [cytosol] + H+ [cytosol] + Phosphate [cytosol] | several | - | BHNFPM_01492 and BHNFPM_01493 and BHNFPM_03761 | -
GLYSERabcpp: L Glycinylserine  Gly Ser  transport via ABC system  periplasm | ATP [cytosol] + L glycinylserine [periplasm] + H2O [cytosol] => ADP [cytosol] + L glycinylserine [cytosol] + H+ [cytosol] + Phosphate [cytosol] | several | - | BHNFPM_01492 and BHNFPM_01493 and BHNFPM_03761 | -
HISGLYabcpp: L Histidinylglycine  His Gly  transport via ABC system  periplasm | ATP [cytosol] + H2O [cytosol] + L histidinylglycine [periplasm] => ADP [cytosol] + H+ [cytosol] + L histidinylglycine [cytosol] + Phosphate [cytosol] | several | - | BHNFPM_01492 and BHNFPM_01493 and BHNFPM_03761 | -
HISHISabcpp: L Histidinylhistidine  His His  transport via ABC system  periplasm | ATP [cytosol] + H2O [cytosol] + L histidinylhistidine [periplasm] => ADP [cytosol] + H+ [cytosol] + L histidinylhistidine [cytosol] + Phosphate [cytosol] | several | - | BHNFPM_01492 and BHNFPM_01493 and BHNFPM_03761 | -
LEULEUabcpp: L leucylleucine  leuleu  transport via ABC system  periplasm | ATP [cytosol] + H2O [cytosol] + Leucylleucine [periplasm] => ADP [cytosol] + H+ [cytosol] + Leucylleucine [cytosol] + Phosphate [cytosol] | several | - | BHNFPM_01492 and BHNFPM_01493 and BHNFPM_03761 | -

Genes: BHNFPM_02843, BHNFPM_01492, BHNFPM_01493, BHNFPM_03761